A KEGG organism pathway
Organism: Ralstonia syzygii subsp. celebesensis (Prokaryotes > Bacteria > Betaproteobacteria > Ralstonia)
Derived from the reference map by orthology, which does not show that the pathway is active here.
Only part of this genome's gene assignments is listed here. (part 1 of 3)

Reaction sequence 1:
(1) Benzoate <=> (1R,6S)-1,6-Dihydroxycyclohexa-2,4-diene-1-carboxylate. Benzoate + NADH + H+ + Oxygen <=> (1R,6S)-1,6-Dihydroxycyclohexa-2,4-diene-1-carboxylate + NAD+ (R05621, EC 1.14.12.10). Catalysed by benzoate/toluate 1,2-dioxygenase subunit alpha: benA (JK151_11730); benzoate/toluate 1,2-dioxygenase subunit beta: benB (JK151_11735); benzoate/toluate 1,2-dioxygenase reductase component: JK151_11740.
(2) (1R,6S)-1,6-Dihydroxycyclohexa-2,4-diene-1-carboxylate <=> Catechol. (1R,6S)-1,6-Dihydroxycyclohexa-2,4-diene-1-carboxylate + NAD+ <=> Catechol + NADH + CO2 + H+ (R00813, EC 1.3.1.25). Catalysed by dihydroxycyclohexadiene carboxylate dehydrogenase: JK151_11745.
(3) New starting compound: Toluate <=> cis-1,2-Dihydroxy-4-methylcyclohexa-3,5-diene-1-carboxylate. Toluate + Oxygen + NADH + H+ <=> cis-1,2-Dihydroxy-4-methylcyclohexa-3,5-diene-1-carboxylate + NAD+ (R05290, EC 1.14.12.-). Catalysed by benzoate/toluate 1,2-dioxygenase subunit alpha: benA; benzoate/toluate 1,2-dioxygenase subunit beta: benB; benzoate/toluate 1,2-dioxygenase reductase component: JK151_11740.
(4) cis-1,2-Dihydroxy-4-methylcyclohexa-3,5-diene-1-carboxylate <=> 4-Methylcatechol. cis-1,2-Dihydroxy-4-methylcyclohexa-3,5-diene-1-carboxylate + NAD+ <=> 4-Methylcatechol + CO2 + NADH + H+ (R05292, EC 1.3.1.67). Catalysed by dihydroxycyclohexadiene carboxylate dehydrogenase: JK151_11745.
(5) New starting compound: o-Toluate <=> 1,2-Dihydroxy-6-methylcyclohexa-3,5-dienecarboxylate. o-Toluate + Oxygen + NADH + H+ <=> 1,2-Dihydroxy-6-methylcyclohexa-3,5-dienecarboxylate + NAD+ (R05428, EC 1.14.12.-). Catalysed by benzoate/toluate 1,2-dioxygenase subunit alpha: benA; benzoate/toluate 1,2-dioxygenase subunit beta: benB; benzoate/toluate 1,2-dioxygenase reductase component: JK151_11740.
(6) 1,2-Dihydroxy-6-methylcyclohexa-3,5-dienecarboxylate <=> 2,3-Dihydroxytoluene. 1,2-Dihydroxy-6-methylcyclohexa-3,5-dienecarboxylate + NAD+ <=> 2,3-Dihydroxytoluene + NADH + CO2 + H+ (R05314, EC 1.3.1.68). Catalysed by dihydroxycyclohexadiene carboxylate dehydrogenase: JK151_11745.
(7) New starting compound: m-Methylbenzoate <=> 1,6-Dihydroxy-5-methylcyclohexa-2,4-dienecarboxylate. m-Methylbenzoate + NADH + Oxygen + H+ <=> 1,6-Dihydroxy-5-methylcyclohexa-2,4-dienecarboxylate + NAD+ (R05665, EC 1.14.12.-). Catalysed by benzoate/toluate 1,2-dioxygenase subunit alpha: benA; benzoate/toluate 1,2-dioxygenase subunit beta: benB; benzoate/toluate 1,2-dioxygenase reductase component: JK151_11740.
(8) 1,6-Dihydroxy-5-methylcyclohexa-2,4-dienecarboxylate <=> 2,3-Dihydroxytoluene. 1,6-Dihydroxy-5-methylcyclohexa-2,4-dienecarboxylate + NAD+ <=> 2,3-Dihydroxytoluene + CO2 + NADH + H+ (R05309, EC 1.3.1.-). Catalysed by dihydroxycyclohexadiene carboxylate dehydrogenase: JK151_11745.

Reaction sequence 2:
(1) Oxaloacetate + Propanoyl-CoA <=> 2-Methylcitrate. 2-Methylcitrate + CoA <=> Propanoyl-CoA + Oxaloacetate + H2O (R00931, EC 2.3.3.5). Catalysed by 2-methylcitrate synthase: prpC (JK151_21265), prpC (JK151_22970).
(2) 2-Methylcitrate <=> 2-Methyl-trans-aconitate. 2-Methylcitrate <=> 2-Methyl-trans-aconitate + H2O (R11263, EC 4.2.1.117). Catalysed by 2-methylcitrate dehydratase (2-methyl-trans-aconitate forming): acnD (JK151_22965).
(3) 2-Methyl-trans-aconitate <=> (Z)-But-2-ene-1,2,3-tricarboxylate (R11264, EC 5.3.3.-). Catalysed by 2-methylaconitate isomerase: prpF (JK151_22960).
* Alternative to steps 2-3: 2-Methylcitrate <=> (Z)-But-2-ene-1,2,3-tricarboxylate. 2-Methylcitrate <=> (Z)-But-2-ene-1,2,3-tricarboxylate + H2O (R04424, EC 4.2.1.79). Catalysed by 2-methylcitrate dehydratase: JK151_21275.
(4) (Z)-But-2-ene-1,2,3-tricarboxylate <=> (2S,3R)-3-Hydroxybutane-1,2,3-tricarboxylate. (2S,3R)-3-Hydroxybutane-1,2,3-tricarboxylate <=> (Z)-But-2-ene-1,2,3-tricarboxylate + H2O (R04425, EC 4.2.1.99). Catalysed by aconitate hydratase A / 2-methylisocitrate dehydratase: acnA (JK151_21280).
(5) (2S,3R)-3-Hydroxybutane-1,2,3-tricarboxylate <=> Succinate. (2S,3R)-3-Hydroxybutane-1,2,3-tricarboxylate <=> Pyruvate + Succinate (R00409, EC 4.1.3.30). Catalysed by isocitrate/methylisocitrate lyase: aceA (JK151_11105); methylisocitrate lyase: prpB (JK151_21260), prpB (JK151_22975).
(6) Succinate <=> Fumarate. Quinone + Succinate <=> Hydroquinone + Fumarate (R02164, EC 1.3.5.1). Catalysed by succinate dehydrogenase flavoprotein subunit: JK151_21230; succinate dehydrogenase iron-sulfur subunit: JK151_21225; succinate dehydrogenase cytochrome b subunit: sdhC (JK151_21240); succinate dehydrogenase membrane anchor subunit: sdhD (JK151_21235).
(7) Fumarate <=> (S)-Malate. (S)-Malate <=> Fumarate + H2O (R01082, EC 4.2.1.2). Catalysed by fumarate hydratase, class I: JK151_21040.
(8) (S)-Malate <=> Oxaloacetate. (S)-Malate + NAD+ <=> Oxaloacetate + NADH + H+ (R00342, EC 1.1.1.37). Catalysed by malate dehydrogenase: JK151_21250. Alternatively: (S)-Malate + Quinone <=> Oxaloacetate + Hydroquinone (R00361, EC 1.1.5.4). Catalysed by malate dehydrogenase (quinone): mqo (JK151_21480).

Reaction sequence 3:
(1) D-Fructose 6-phosphate + D-Glyceraldehyde 3-phosphate <=> D-Erythrose 4-phosphate + D-Xylulose 5-phosphate (R01067, EC 2.2.1.1). Catalysed by transketolase: tkt (JK151_14730).
(2) D-Erythrose 4-phosphate + D-Fructose 6-phosphate <=> Sedoheptulose 7-phosphate + D-Glyceraldehyde 3-phosphate. Sedoheptulose 7-phosphate + D-Glyceraldehyde 3-phosphate <=> D-Erythrose 4-phosphate + D-Fructose 6-phosphate (R08575, EC 2.2.1.2). Catalysed by transaldolase: tal (JK151_10130).
(3) Sedoheptulose 7-phosphate + D-Glyceraldehyde 3-phosphate <=> D-Ribose 5-phosphate + D-Xylulose 5-phosphate (R01641, EC 2.2.1.1). Catalysed by transketolase: tkt.
(4) D-Xylulose 5-phosphate <=> D-Ribulose 5-phosphate. D-Ribulose 5-phosphate <=> D-Xylulose 5-phosphate (R01529, EC 5.1.3.1). Catalysed by ribulose-phosphate 3-epimerase: rpe (JK151_15395).
(5) D-Ribulose 5-phosphate <=> D-Ribose 5-phosphate. D-Ribose 5-phosphate <=> D-Ribulose 5-phosphate (R01056, EC 5.3.1.6). Catalysed by ribose 5-phosphate isomerase A: rpiA (JK151_10135).

Reaction sequence 4:
(1) beta-D-Glucose 6-phosphate <=> D-Glucono-1,5-lactone 6-phosphate. beta-D-Glucose 6-phosphate + NADP+ <=> D-Glucono-1,5-lactone 6-phosphate + NADPH + H+ (R02736, EC 1.1.1.363, 1.1.1.49). Catalysed by glucose-6-phosphate 1-dehydrogenase: zwf (JK151_18530).
(2) D-Glucono-1,5-lactone 6-phosphate <=> 6-Phospho-D-gluconate. D-Glucono-1,5-lactone 6-phosphate + H2O <=> 6-Phospho-D-gluconate (R02035, EC 3.1.1.31). Catalysed by 6-phosphogluconolactonase: pgl (JK151_18525); 6-phosphogluconolactonase: JK151_02110.
(3) 6-Phospho-D-gluconate <=> 2-Dehydro-3-deoxy-6-phospho-D-gluconate. 6-Phospho-D-gluconate <=> 2-Dehydro-3-deoxy-6-phospho-D-gluconate + H2O (R02036, EC 4.2.1.12). Catalysed by phosphogluconate dehydratase: JK151_18535.
(4) 2-Dehydro-3-deoxy-6-phospho-D-gluconate <=> D-Glyceraldehyde 3-phosphate + Pyruvate (R05605, EC 4.1.2.14). Catalysed by 2-dehydro-3-deoxyphosphogluconate aldolase / (4S)-4-hydroxy-2-oxoglutarate aldolase: JK151_13530.

Reaction sequence 5:
(1) Catechol <=> cis,cis-Muconate. Catechol + Oxygen <=> cis,cis-Muconate (R00817, EC 1.13.11.1). Catalysed by catechol 1,2-dioxygenase: catA (JK151_11725).
(2) cis,cis-Muconate <=> (S)-5-Oxo-2,5-dihydrofuran-2-acetate (R06989, EC 5.5.1.1). Catalysed by muconate cycloisomerase: JK151_11715.
(3) (S)-5-Oxo-2,5-dihydrofuran-2-acetate <=> 2-Oxo-2,3-dihydrofuran-5-acetate (R06990, EC 5.3.3.4). Catalysed by muconolactone D-isomerase: catC (JK151_11720).
(4) 2-Oxo-2,3-dihydrofuran-5-acetate <=> 3-Oxoadipate. 2-Oxo-2,3-dihydrofuran-5-acetate + H2O <=> 3-Oxoadipate (R02991, EC 3.1.1.24). Catalysed by 3-oxoadipate enol-lactonase: JK151_03880, pcaD (JK151_08300).

Reaction sequence 6:
(1) Acetyl-CoA <=> Acetyl phosphate. Acetyl-CoA + Orthophosphate <=> CoA + Acetyl phosphate (R00230, EC 2.3.1.8). Catalysed by phosphate acetyltransferase: JK151_16825.
(2) Acetyl phosphate <=> Acetate. ATP + Acetate <=> ADP + Acetyl phosphate (R00315, EC 2.7.2.1). Catalysed by acetate kinase: JK151_16830.

Reaction sequence 7:
(1) Salicylate <=> 2,5-Dihydroxybenzoate. Salicylate + NADH + Oxygen + H+ <=> 2,5-Dihydroxybenzoate + NAD+ + H2O (R07709, EC 1.14.13.172). Catalysed by naphthalene 1,2-dioxygenase ferredoxin component: JK151_19145; naphthalene 1,2-dioxygenase ferredoxin reductase component: JK151_19130; salicylate 5-hydroxylase large subunit: JK151_19135; salicylate 5-hydroxylase small subunit: JK151_19140. Alternatively: Salicylate + NADPH + Oxygen + H+ <=> 2,5-Dihydroxybenzoate + NADP+ + H2O (R07710, EC 1.14.13.172). Catalysed by naphthalene 1,2-dioxygenase ferredoxin component: JK151_19145; naphthalene 1,2-dioxygenase ferredoxin reductase component: JK151_19130; salicylate 5-hydroxylase large subunit: JK151_19135; salicylate 5-hydroxylase small subunit: JK151_19140.

Reaction sequence 8 (genes listed for only part of it):
(1) CO2 + D-Ribulose 1,5-bisphosphate <=> 3-Phospho-D-glycerate. Reaction R00024.
(2) 3-Phospho-D-glycerate <=> 3-Phospho-D-glyceroyl phosphate. ATP + 3-Phospho-D-glycerate <=> ADP + 3-Phospho-D-glyceroyl phosphate (R01512, EC 2.7.2.3). Catalysed by phosphoglycerate kinase: JK151_05560.
(3) 3-Phospho-D-glyceroyl phosphate <=> D-Glyceraldehyde 3-phosphate. D-Glyceraldehyde 3-phosphate + Orthophosphate + NAD+ <=> 3-Phospho-D-glyceroyl phosphate + NADH + H+ (R01061, EC 1.2.1.12). Catalysed by glyceraldehyde 3-phosphate dehydrogenase (phosphorylating): gap (JK151_14725).
(4) D-Glyceraldehyde 3-phosphate <=> Glycerone phosphate (R01015, EC 5.3.1.1). Catalysed by triosephosphate isomerase (TIM): JK151_12790.
(5) D-Glyceraldehyde 3-phosphate + Glycerone phosphate <=> D-Fructose 1,6-bisphosphate. D-Fructose 1,6-bisphosphate <=> Glycerone phosphate + D-Glyceraldehyde 3-phosphate (R01068, EC 4.1.2.13). Catalysed by fructose-bisphosphate aldolase, class II: JK151_05550.
(6) D-Fructose 1,6-bisphosphate <=> D-Fructose 6-phosphate. D-Fructose 1,6-bisphosphate + H2O <=> D-Fructose 6-phosphate + Orthophosphate (R00762, EC 3.1.3.11). Catalysed by fructose-1,6-bisphosphatase I: JK151_13040.
(7) D-Fructose 6-phosphate + D-Glyceraldehyde 3-phosphate <=> D-Erythrose 4-phosphate + D-Xylulose 5-phosphate. Reaction R01067 (tkt), as in step 1 of reaction sequence 3.
(8) D-Erythrose 4-phosphate + Glycerone phosphate <=> Sedoheptulose 1,7-bisphosphate. Sedoheptulose 1,7-bisphosphate <=> Glycerone phosphate + D-Erythrose 4-phosphate (R01829, EC 4.1.2.13). Catalysed by fructose-bisphosphate aldolase, class II: JK151_05550.
(9) From the product of step 7: D-Erythrose 4-phosphate + D-Fructose 6-phosphate <=> Sedoheptulose 7-phosphate + D-Glyceraldehyde 3-phosphate. Reaction R08575 (tal), as in step 2 of reaction sequence 3.
(10) From the product of step 8: Sedoheptulose 1,7-bisphosphate <=> Sedoheptulose 7-phosphate. Reaction R01845.
(11) Sedoheptulose 7-phosphate + D-Glyceraldehyde 3-phosphate <=> D-Ribose 5-phosphate + D-Xylulose 5-phosphate. Reaction R01641 (tkt), as in step 3 of reaction sequence 3.
(12) D-Ribose 5-phosphate <=> D-Ribulose 5-phosphate. Reaction R01056 (rpiA), as in step 5 of reaction sequence 3.
(13) From the product of step 11: D-Xylulose 5-phosphate <=> D-Ribulose 5-phosphate. Reaction R01529 (rpe), as in step 4 of reaction sequence 3.
(14) D-Ribulose 5-phosphate <=> D-Ribulose 1,5-bisphosphate. Reaction R01523.

Reaction sequence 9 (genes listed for only part of it):
(1) beta-D-Glucose 6-phosphate <=> D-Glucono-1,5-lactone 6-phosphate. Reaction R02736 (zwf), as in step 1 of reaction sequence 4. Alternatively: beta-D-Glucose 6-phosphate + NAD+ <=> D-Glucono-1,5-lactone 6-phosphate + NADH + H+ (R10907, EC 1.1.1.363). Catalysed by glucose-6-phosphate 1-dehydrogenase: zwf.
(2) D-Glucono-1,5-lactone 6-phosphate <=> 6-Phospho-D-gluconate. Reaction R02035 (pgl, JK151_02110), as in step 2 of reaction sequence 4.
(3) 6-Phospho-D-gluconate <=> D-Ribulose 5-phosphate. Reaction R01528 or R10221.
(4) D-Ribulose 5-phosphate <=> D-Xylulose 5-phosphate. Reaction R01529 (rpe), as in step 4 of reaction sequence 3.
(5) From the product of step 3: D-Ribulose 5-phosphate <=> D-Ribose 5-phosphate. Reaction R01056 (rpiA), as in step 5 of reaction sequence 3.
(6) D-Ribose 5-phosphate + D-Xylulose 5-phosphate <=> Sedoheptulose 7-phosphate + D-Glyceraldehyde 3-phosphate. Reaction R01641 (tkt), as in step 3 of reaction sequence 3.
(7) Sedoheptulose 7-phosphate + D-Glyceraldehyde 3-phosphate <=> D-Erythrose 4-phosphate + D-Fructose 6-phosphate. Reaction R08575 (tal), as in step 2 of reaction sequence 3.
(8) D-Erythrose 4-phosphate + D-Xylulose 5-phosphate <=> D-Fructose 6-phosphate + D-Glyceraldehyde 3-phosphate. Reaction R01067 (tkt), as in step 1 of reaction sequence 3.
(9) D-Fructose 6-phosphate <=> alpha-D-Glucose 6-phosphate. alpha-D-Glucose 6-phosphate <=> D-Fructose 6-phosphate (R13199, EC 5.3.1.9). Catalysed by glucose-6-phosphate isomerase: pgi (JK151_06650).
(10) alpha-D-Glucose 6-phosphate <=> beta-D-Glucose 6-phosphate (R02739, EC 5.3.1.9). Catalysed by glucose-6-phosphate isomerase: pgi.

Reaction sequence 10 (genes listed for only part of it):
(1) Acetyl-CoA <=> Pyruvate. Reaction R01196 or R10866.
(2) Pyruvate <=> Phosphoenolpyruvate. ATP + Pyruvate + H2O <=> AMP + Phosphoenolpyruvate + Orthophosphate (R00199, EC 2.7.9.2). Catalysed by pyruvate, water dikinase: ppsA (JK151_11440).
(3) Phosphoenolpyruvate <=> Oxaloacetate. Reaction R00345.
(4) Oxaloacetate <=> (S)-Malate. Reaction R00342 (JK151_21250), as in step 8 of reaction sequence 2.
(5) (S)-Malate <=> Fumarate. Reaction R01082 (JK151_21040), as in step 7 of reaction sequence 2.
(6) Fumarate <=> Succinate. Reaction R02164 (JK151_21230, JK151_21225, sdhC, sdhD), as in step 6 of reaction sequence 2.
(7) Succinate <=> Succinyl-CoA. ATP + Succinate + CoA <=> ADP + Orthophosphate + Succinyl-CoA (R00405, EC 6.2.1.5). Catalysed by succinyl-CoA synthetase alpha subunit: sucD (JK151_05640); succinyl-CoA synthetase beta subunit: sucC (JK151_05645).
(8) Succinyl-CoA <=> 2-Oxoglutarate. Reaction R01197.
(9) 2-Oxoglutarate <=> Isocitrate. Isocitrate + NADP+ <=> 2-Oxoglutarate + CO2 + NADPH + H+ (R00267, EC 1.1.1.42). Catalysed by isocitrate dehydrogenase: icd (JK151_07905).
(10) Isocitrate <=> cis-Aconitate. Isocitrate <=> cis-Aconitate + H2O (R01900, EC 4.2.1.3). Catalysed by aconitate hydratase: acnA.
(11) cis-Aconitate <=> Citrate. Citrate <=> cis-Aconitate + H2O (R01325, EC 4.2.1.3). Catalysed by aconitate hydratase: acnA.
(12) Citrate <=> (3S)-Citryl-CoA. Reaction R01322.
(13) (3S)-Citryl-CoA <=> Oxaloacetate + Acetyl-CoA. Reaction R00354.

Reaction sequence 11 (genes listed for only part of it):
(1) Phenylacetic acid <=> Phenylacetyl-CoA. ATP + Phenylacetic acid + CoA <=> AMP + Diphosphate + Phenylacetyl-CoA (R02539, EC 6.2.1.30). Catalysed by phenylacetate-CoA ligase: paaF (JK151_15375).
(2) Phenylacetyl-CoA <=> 2-(1,2-Epoxy-1,2-dihydrophenyl)acetyl-CoA. Reaction R09838.
(3) 2-(1,2-Epoxy-1,2-dihydrophenyl)acetyl-CoA <=> 2-Oxepin-2(3H)-ylideneacetyl-CoA (R09837, EC 5.3.3.18). Catalysed by 2-(1,2-epoxy-1,2-dihydrophenyl)acetyl-CoA isomerase: paaB (JK151_15365).
(4) 2-Oxepin-2(3H)-ylideneacetyl-CoA <=> 3-Oxo-5,6-dehydrosuberyl-CoA semialdehyde. Reaction R09836.
(5) 3-Oxo-5,6-dehydrosuberyl-CoA semialdehyde <=> 3-Oxo-5,6-dehydrosuberyl-CoA. Reaction R09820.
(6) 3-Oxo-5,6-dehydrosuberyl-CoA <=> 5-Carboxy-2-pentenoyl-CoA. 3-Oxo-5,6-dehydrosuberyl-CoA + CoA <=> 5-Carboxy-2-pentenoyl-CoA + Acetyl-CoA (R09839, EC 2.3.1.223). Catalysed by 2-(1,2-epoxy-1,2-dihydrophenyl)acetyl-CoA isomerase: paaB.
(7) 5-Carboxy-2-pentenoyl-CoA <=> (3S)-3-Hydroxyadipyl-CoA. 5-Carboxy-2-pentenoyl-CoA + H2O <=> (3S)-3-Hydroxyadipyl-CoA (R06942, EC 4.2.1.17). Catalysed by enoyl-CoA hydratase: JK151_15360.
(8) (3S)-3-Hydroxyadipyl-CoA <=> 3-Oxoadipyl-CoA. (3S)-3-Hydroxyadipyl-CoA + NAD+ <=> 3-Oxoadipyl-CoA + NADH + H+ (R06941, EC 1.1.1.157). Catalysed by 3-hydroxybutyryl-CoA dehydrogenase: JK151_04145, JK151_21330.
(9) 3-Oxoadipyl-CoA <=> Succinyl-CoA. Succinyl-CoA + Acetyl-CoA <=> CoA + 3-Oxoadipyl-CoA (R00829, EC 2.3.1.16, 2.3.1.174). Catalysed by acetyl-CoA acyltransferase: JK151_00485; 3-oxoadipyl-CoA thiolase: pcaF (JK151_08290).

Reaction sequence 12:
(1) Sulfate <=> Adenylyl sulfate. ATP + Sulfate <=> Diphosphate + Adenylyl sulfate (R00529, EC 2.7.7.4). Catalysed by sulfate adenylyltransferase subunit 1: JK151_17475; sulfate adenylyltransferase subunit 2: cysD (JK151_17480).
(2) Adenylyl sulfate <=> 3'-Phosphoadenylyl sulfate. ATP + Adenylyl sulfate <=> ADP + 3'-Phosphoadenylyl sulfate (R00509, EC 2.7.1.25). Catalysed by adenylylsulfate kinase: cysC (JK151_01425).
(3) 3'-Phosphoadenylyl sulfate <=> Sulfite. Thioredoxin + 3'-Phosphoadenylyl sulfate <=> Thioredoxin disulfide + Sulfite + Adenosine 3',5'-bisphosphate (R02021, EC 1.8.4.8). Catalysed by phosphoadenosine phosphosulfate reductase: JK151_17485.
(4) Sulfite <=> Hydrogen sulfide. Hydrogen sulfide + 3 NADP+ + 3 H2O <=> Sulfite + 3 NADPH + 3 H+ (R00858, EC 1.8.1.2). Catalysed by sulfite reductase (NADPH) hemoprotein beta-component: JK151_17495.

Reaction sequence 13 (genes listed for only part of it):
(1) S,S-Dimethyl-beta-propiothetin <=> 3-(Methylthio)propanoate. Reaction R10333.
(2) 3-(Methylthio)propanoate <=> 3-(Methylthio)propanoyl-CoA. ATP + 3-(Methylthio)propanoate + CoA <=> AMP + Diphosphate + 3-(Methylthio)propanoyl-CoA (R10820, EC 6.2.1.44). Catalysed by 3-(methylthio)propionyl---CoA ligase: JK151_13120.
(3) 3-(Methylthio)propanoyl-CoA <=> 3-(Methylthio)acryloyl-CoA. 3-(Methylthio)propanoyl-CoA + Acceptor <=> 3-(Methylthio)acryloyl-CoA + Reduced acceptor (R11130, EC 1.3.99.41). Catalysed by 3-(methylsulfanyl)propanoyl-CoA dehydrogenase: JK151_00495, JK151_20130.
(4) 3-(Methylthio)acryloyl-CoA <=> Methanethiol + Acetaldehyde. Reaction R10936.

Further reactions:
* Acetyl-CoA <=> Malonyl-CoA. ATP + Acetyl-CoA + HCO3- <=> ADP + Orthophosphate + Malonyl-CoA (R00742, EC 6.4.1.2). Catalysed by acetyl-CoA carboxylase, biotin carboxylase subunit: accC (JK151_14910); acetyl-CoA carboxylase carboxyl transferase subunit alpha: JK151_09775; acetyl-CoA carboxylase carboxyl transferase subunit beta: JK151_21160; acetyl-CoA carboxylase biotin carboxyl carrier protein: JK151_14905.
* 3-Hydroxypropionyl-CoA <=> Propenoyl-CoA. 3-Hydroxypropionyl-CoA <=> Propenoyl-CoA + H2O (R03045, EC 4.2.1.17). Catalysed by enoyl-CoA hydratase: JK151_15360.
* Crotonoyl-CoA <=> (S)-3-Hydroxybutanoyl-CoA. (S)-3-Hydroxybutanoyl-CoA <=> Crotonoyl-CoA + H2O (R03026, EC 4.2.1.17). Catalysed by enoyl-CoA hydratase: JK151_15360.
* (S)-3-Hydroxybutanoyl-CoA <=> Acetoacetyl-CoA. (S)-3-Hydroxybutanoyl-CoA + NAD+ <=> Acetoacetyl-CoA + NADH + H+ (R01975, EC 1.1.1.35). Catalysed by 3-hydroxyacyl-CoA dehydrogenase: JK151_19070.
* Acetoacetyl-CoA <=> Acetyl-CoA. 2 Acetyl-CoA <=> CoA + Acetoacetyl-CoA (R00238, EC 2.3.1.16, 2.3.1.9). Catalysed by acetyl-CoA C-acetyltransferase: JK151_03995, JK151_05755, JK151_06175, JK151_06200, JK151_19060; acetyl-CoA acyltransferase: JK151_00485.
* 2-Hydroxymuconate <=> gamma-Oxalocrotonate (R03966, EC 5.3.2.6). Catalysed by 4-oxalocrotonate tautomerase: JK151_18075, JK151_22350.
* 2-Hydroxy-5-methyl-cis,cis-muconate <=> 2-Oxo-5-methyl-cis-muconate (R05389, EC 5.3.2.6). Catalysed by 4-oxalocrotonate tautomerase: JK151_18075, JK151_22350.
* Acetoacetyl-CoA <=> (R)-3-Hydroxybutanoyl-CoA. (R)-3-Hydroxybutanoyl-CoA + NADP+ <=> Acetoacetyl-CoA + NADPH + H+ (R01977, EC 1.1.1.36). Catalysed by acetoacetyl-CoA reductase: JK151_06180, phbB (JK151_07725).
* Oxaloacetate + Acetyl-CoA <=> Citrate. Citrate + CoA <=> Acetyl-CoA + H2O + Oxaloacetate (R00351, EC 2.3.3.1, 2.3.3.5). Catalysed by citrate synthase: gltA (JK151_21215); 2-methylcitrate synthase: prpC.
* Isocitrate <=> Oxalosuccinate. Isocitrate + NADP+ <=> Oxalosuccinate + NADPH + H+ (R01899, EC 1.1.1.42). Catalysed by isocitrate dehydrogenase: icd.
* Oxalosuccinate <=> 2-Oxoglutarate. Oxalosuccinate <=> 2-Oxoglutarate + CO2 (R00268, EC 1.1.1.42). Catalysed by isocitrate dehydrogenase: icd.
* 2-Oxoglutarate <=> L-Glutamate. L-Glutamate + NADP+ + H2O <=> 2-Oxoglutarate + Ammonia + NADPH + H+ (R00248, EC 1.4.1.13, 1.4.1.3). Catalysed by glutamate dehydrogenase (NAD(P)+): JK151_00460; glutamate synthase (NADPH) large chain: JK151_15880; glutamate synthase (NADPH) small chain: JK151_15875.
* 5-Oxopentanoate <=> Glutarate. 5-Oxopentanoate + NAD+ + H2O <=> Glutarate + NADH + H+ (R02401, EC 1.2.1.20). Catalysed by succinate-semialdehyde dehydrogenase / glutarate-semialdehyde dehydrogenase: JK151_02005, JK151_12445, JK151_16465, JK151_22160.
* Glutaryl-CoA <=> Crotonoyl-CoA. Glutaryl-CoA + Electron-transferring flavoprotein <=> Crotonoyl-CoA + Reduced electron-transferring flavoprotein + CO2 (R02488, EC 1.3.8.6). Catalysed by glutaryl-CoA dehydrogenase: JK151_18315.
* Glycine <=> L-Serine. 5,10-Methylenetetrahydrofolate + Glycine + H2O <=> Tetrahydrofolate + L-Serine (R00945, EC 2.1.2.1). Catalysed by glycine hydroxymethyltransferase: JK151_22080.
* Hydroxypyruvate <=> D-Glycerate. D-Glycerate + NAD+ <=> Hydroxypyruvate + NADH + H+ (R01388, EC 1.1.1.81). Catalysed by glyoxylate/hydroxypyruvate/2-ketogluconate reductase: JK151_19435; glyoxylate/hydroxypyruvate reductase: JK151_04065, JK151_12495.
* D-Glycerate <=> 2-Phospho-D-glycerate. D-Glycerate + ATP <=> 2-Phospho-D-glycerate + ADP (R08572, EC 2.7.1.165). Catalysed by glycerate 2-kinase: JK151_00430.
* 2-Phospho-D-glycerate <=> Phosphoenolpyruvate. 2-Phospho-D-glycerate <=> Phosphoenolpyruvate + H2O (R00658, EC 4.2.1.11). Catalysed by enolase 1/2/3: eno (JK151_09585).
* trans-Cinnamate <=> cis-3-(3-Carboxyethenyl)-3,5-cyclohexadiene-1,2-diol. trans-Cinnamate + Oxygen + NADH + H+ <=> cis-3-(3-Carboxyethenyl)-3,5-cyclohexadiene-1,2-diol + NAD+ (R06783, EC 1.14.12.19). Catalysed by 3-phenylpropionate/trans-cinnamate dioxygenase ferredoxin reductase component: JK151_10190.
* trans-3-Hydroxycinnamate <=> trans-2,3-Dihydroxycinnamate. trans-3-Hydroxycinnamate + Oxygen + NADH + H+ <=> trans-2,3-Dihydroxycinnamate + H2O + NAD+ (R06787, EC 1.14.13.127). Catalysed by 3-(3-hydroxy-phenyl)propionate hydroxylase: JK151_04785.
* Acetate <=> Acetyl-CoA. ATP + Acetate + CoA <=> AMP + Diphosphate + Acetyl-CoA (R00235, EC 6.2.1.1). Catalysed by acetyl-CoA synthetase: JK151_13755, acs (JK151_21025).
* 10-Formyltetrahydrofolate <=> 5,10-Methenyltetrahydrofolate. 5,10-Methenyltetrahydrofolate + H2O <=> 10-Formyltetrahydrofolate + H+ (R01655, EC 3.5.4.9). Catalysed by methylenetetrahydrofolate dehydrogenase (NADP+) / methenyltetrahydrofolate cyclohydrolase: folD (JK151_05965).
* 5,10-Methenyltetrahydrofolate <=> 5,10-Methylenetetrahydrofolate. 5,10-Methylenetetrahydrofolate + NADP+ <=> 5,10-Methenyltetrahydrofolate + NADPH (R01220, EC 1.5.1.5). Catalysed by methylenetetrahydrofolate dehydrogenase (NADP+) / methenyltetrahydrofolate cyclohydrolase: folD.
* 5,10-Methylenetetrahydrofolate <=> 5-Methyltetrahydrofolate. 5-Methyltetrahydrofolate + NAD+ <=> 5,10-Methylenetetrahydrofolate + NADH + H+ (R07168, EC 1.5.1.54). Catalysed by methylenetetrahydrofolate reductase (NADH): metF (JK151_02320).
* Naphthalene <=> cis-1,2-Dihydronaphthalene-1,2-diol. Naphthalene + Oxygen + NADH + H+ <=> cis-1,2-Dihydronaphthalene-1,2-diol + NAD+ (R02968, EC 1.14.12.12). Catalysed by naphthalene 1,2-dioxygenase ferredoxin component: JK151_19145; naphthalene 1,2-dioxygenase ferredoxin reductase component: JK151_19130.
* (2R)-O-Phospho-3-sulfolactate <=> (2R)-3-Sulfolactate. (2R)-O-Phospho-3-sulfolactate + H2O <=> (2R)-3-Sulfolactate + Orthophosphate (R05789, EC 3.1.3.71). Catalysed by 2-phosphosulfolactate phosphatase: JK151_10390.
* (2R)-3-Sulfolactate <=> 3-Sulfopyruvate. (2R)-3-Sulfolactate + NAD+ <=> 3-Sulfopyruvate + NADH + H+ (R07136, EC 1.1.1.37). Catalysed by malate dehydrogenase: JK151_21250.
* D-Galactonate <=> 2-Dehydro-3-deoxy-D-galactonate. D-Galactonate <=> 2-Dehydro-3-deoxy-D-galactonate + H2O (R03033, EC 4.2.1.6). Catalysed by galactonate dehydratase: dgoD (JK151_14735).
* L-Aspartate <=> 4-Phospho-L-aspartate. ATP + L-Aspartate <=> ADP + 4-Phospho-L-aspartate (R00480, EC 2.7.2.4). Catalysed by aspartate kinase: JK151_09785.
* 4-Phospho-L-aspartate <=> L-Aspartate 4-semialdehyde. L-Aspartate 4-semialdehyde + Orthophosphate + NADP+ <=> 4-Phospho-L-aspartate + NADPH + H+ (R02291, EC 1.2.1.11). Catalysed by aspartate-semialdehyde dehydrogenase: asd (JK151_21195).
* 2-Dehydro-3-deoxy-D-gluconate <=> 2-Dehydro-3-deoxy-6-phospho-D-gluconate. ATP + 2-Dehydro-3-deoxy-D-gluconate <=> ADP + 2-Dehydro-3-deoxy-6-phospho-D-gluconate (R01541, EC 2.7.1.45). Catalysed by 2-dehydro-3-deoxygluconokinase: JK151_13500.
* 3-Oxopropanoate <=> Acetyl-CoA. 3-Oxopropanoate + CoA + NAD+ <=> Acetyl-CoA + CO2 + NADH + H+ (R00705, EC 1.2.1.18, 1.2.1.27). Catalysed by malonate-semialdehyde dehydrogenase (acetylating) / methylmalonate-semialdehyde dehydrogenase: JK151_21910.
* 3-Oxopropanoate <=> Acetyl-CoA. 3-Oxopropanoate + CoA + NADP+ <=> Acetyl-CoA + CO2 + NADPH + H+ (R00706, EC 1.2.1.18). Catalysed by malonate-semialdehyde dehydrogenase (acetylating) / methylmalonate-semialdehyde dehydrogenase: JK151_21910.
* (S)-Malate <=> Pyruvate + CO2. (S)-Malate + NADP+ <=> Pyruvate + CO2 + NADPH + H+ (R00216, EC 1.1.1.40). Catalysed by malate dehydrogenase (oxaloacetate-decarboxylating)(NADP+): JK151_13025, JK151_13080, JK151_14815.
* Nitrite <=> Ammonia. Ammonia + 3 NAD+ + 2 H2O <=> Nitrite + 3 NADH + 3 H+ (R00787, EC 1.7.1.15, 1.7.1.4). Catalysed by nitrite reductase (NADH) large subunit: nirB (JK151_06690); nitrite reductase (NADH) small subunit: nirD (JK151_06685); nitrite reductase [NAD(P)H] large subunit: JK151_06680.
* Nitrite <=> Ammonia. Ammonia + 3 NADP+ + 2 H2O <=> Nitrite + 3 NADPH + 3 H+ (R00789, EC 1.7.1.4). Catalysed by nitrite reductase [NAD(P)H] large subunit: JK151_06680.
* Thiosulfate <=> Tetrathionate. 2 Thiosulfate + 2 Ferricytochrome c <=> Tetrathionate + 2 Ferrocytochrome c (R00029, EC 1.8.2.2). Catalysed by thiosulfate dehydrogenase: JK151_21715.
* Thiosulfate <=> Sulfate. Thiosulfate + 5 H2O + 8 Ferricytochrome c <=> 2 Sulfate + 8 Ferrocytochrome c + 10 H+ (R10151). Catalysed by L-cysteine S-thiosulfotransferase: soxA (JK151_01665); L-cysteine S-thiosulfotransferase: soxX (JK151_01670); sulfur-oxidizing protein SoxY: soxY (JK151_01650); sulfur-oxidizing protein SoxZ: soxZ (JK151_01655).
* Hydrogen sulfide <=> Sulfur. Hydrogen sulfide + 2 Ferricytochrome c <=> Sulfur + 2 Ferrocytochrome c + 2 H+ (R09499, EC 1.8.2.3). Catalysed by sulfide dehydrogenase [flavocytochrome c] flavoprotein chain: JK151_01635.
* Acetaldehyde <=> Acetate. Acetaldehyde + NAD+ + H2O <=> Acetate + NADH + H+ (R00710, EC 1.2.1.3). Catalysed by aldehyde dehydrogenase (NAD+): JK151_11600, JK151_12485, JK151_17115.
* Acetaldehyde <=> Acetate. Acetaldehyde + NADP+ + H2O <=> Acetate + NADPH + H+ (R00711, EC 1.2.1.-). Catalysed by aldehyde dehydrogenase: JK151_03220.
* Glycolate <=> Glyoxylate. Glycolate + NADP+ <=> Glyoxylate + NADPH + H+ (R00465, EC 1.1.1.79). Catalysed by glyoxylate/hydroxypyruvate/2-ketogluconate reductase: JK151_19435; glyoxylate/hydroxypyruvate reductase: JK151_04065, JK151_12495.
* Glycolate <=> Glyoxylate. Glycolate + Oxygen <=> Glyoxylate + Hydrogen peroxide (R00475, EC 1.1.3.15). Catalysed by glycolate dehydrogenase FAD-linked subunit: JK151_07280; glycolate dehydrogenase FAD-binding subunit: glcE (JK151_07275); glycolate dehydrogenase iron-sulfur subunit: glcF (JK151_07270).
* Glycolate <=> Glyoxylate. Glycolate + Acceptor <=> Glyoxylate + Reduced acceptor (R00476, EC 1.1.99.14). Catalysed by glycolate dehydrogenase FAD-linked subunit: JK151_07280; glycolate dehydrogenase FAD-binding subunit: glcE; glycolate dehydrogenase iron-sulfur subunit: glcF.
* Fumarate + Acetoacetate <=> 4-Fumarylacetoacetate. Acetoacetate + Fumarate <=> 4-Fumarylacetoacetate + H2O (R01364, EC 3.7.1.2). Catalysed by fumarylacetoacetase: fahA (JK151_04750); fumarylacetoacetate (FAA) hydrolase: JK151_03870.
* (S)-Malate <=> Glyoxylate. (S)-Malate + CoA <=> Acetyl-CoA + H2O + Glyoxylate (R00472, EC 2.3.3.9). Catalysed by malate synthase: JK151_11130.
* Pyruvate <=> Phosphoenolpyruvate. ATP + Pyruvate <=> ADP + Phosphoenolpyruvate (R00200, EC 2.7.1.40). Catalysed by pyruvate kinase: pyk (JK151_05555).
* Pyruvate <=> Acetyl-CoA. Pyruvate + CoA + NAD+ <=> Acetyl-CoA + CO2 + NADH + H+ (R00209, EC 1.2.1.104). Catalysed by pyruvate dehydrogenase E1 component: aceE (JK151_05985); dihydrolipoyl dehydrogenase: lpdA (JK151_06000), lpdA (JK151_10380); pyruvate dehydrogenase E2 component (dihydrolipoyllysine-residue acetyltransferase): aceF (JK151_05990).
* Pyruvate + Succinate semialdehyde <=> 2,4-Dihydroxyhept-2-enedioate. Succinate semialdehyde + Pyruvate <=> 2,4-Dihydroxyhept-2-enedioate (R01647, EC 4.1.2.52). Catalysed by 4-hydroxy-2-oxoheptanedioate aldolase: hpaI (JK151_05940), hpaI (JK151_22170).
* Succinate semialdehyde <=> Succinate. Succinate semialdehyde + NAD+ + H2O <=> Succinate + NADH + H+ (R00713, EC 1.2.1.16). Catalysed by succinate-semialdehyde dehydrogenase / glutarate-semialdehyde dehydrogenase: JK151_02005, JK151_12445, JK151_16465, JK151_22160.
* Succinate semialdehyde <=> Succinate. Succinate semialdehyde + NADP+ + H2O <=> Succinate + NADPH + H+ (R00714, EC 1.2.1.16, 1.2.1.79). Catalysed by succinate-semialdehyde dehydrogenase / glutarate-semialdehyde dehydrogenase: JK151_02005, JK151_12445, JK151_16465, JK151_22160.
* (S)-3-Hydroxybutanoyl-CoA <=> Acetoacetyl-CoA. (S)-3-Hydroxybutanoyl-CoA + NADP+ <=> Acetoacetyl-CoA + NADPH + H+ (R01976, EC 1.1.1.157). Catalysed by 3-hydroxybutyryl-CoA dehydrogenase: JK151_04145, JK151_21330.
* 4-Methylcatechol <=> 3-Methyl-cis,cis-hexadienedioate. 4-Methylcatechol + Oxygen <=> 3-Methyl-cis,cis-hexadienedioate (R05299, EC 1.13.11.1). Catalysed by catechol 1,2-dioxygenase: catA.
* 3-Methyl-cis,cis-hexadienedioate <=> 3-Methylmuconolactone (R09229, EC 5.5.1.1). Catalysed by muconate cycloisomerase: JK151_11715.
* Oxaloacetate <=> Phosphoenolpyruvate. GTP + Oxaloacetate <=> GDP + Phosphoenolpyruvate + CO2 (R00431, EC 4.1.1.32). Catalysed by phosphoenolpyruvate carboxykinase (GTP): JK151_01945.
* Oxaloacetate <=> Phosphoenolpyruvate. ITP + Oxaloacetate <=> IDP + Phosphoenolpyruvate + CO2 (R00726, EC 4.1.1.32). Catalysed by phosphoenolpyruvate carboxykinase (GTP): JK151_01945.
* L-Glutamate <=> L-Glutamine. 2 L-Glutamate + NADP+ <=> L-Glutamine + 2-Oxoglutarate + NADPH + H+ (R00114, EC 1.4.1.13). Catalysed by glutamate synthase (NADPH) large chain: JK151_15880; glutamate synthase (NADPH) small chain: JK151_15875.
* L-Glutamate <=> 2-Oxoglutarate. L-Glutamate + NAD+ + H2O <=> 2-Oxoglutarate + Ammonia + NADH + H+ (R00243, EC 1.4.1.3). Catalysed by glutamate dehydrogenase (NAD(P)+): JK151_00460.
* 2-Oxoglutarate <=> Succinyl-CoA. 2-Oxoglutarate + CoA + NAD+ <=> Succinyl-CoA + CO2 + NADH + H+ (R08549, EC 1.2.1.105). Catalysed by 2-oxoglutarate dehydrogenase E1 component: JK151_10370; dihydrolipoyl dehydrogenase: lpdA; 2-oxoglutarate dehydrogenase E2 component (dihydrolipoamide succinyltransferase): odhB (JK151_10375).
* 4-Aminobutanoate <=> Succinate semialdehyde. 4-Aminobutanoate + 2-Oxoglutarate <=> Succinate semialdehyde + L-Glutamate (R01648, EC 2.6.1.19). Catalysed by 4-aminobutyrate aminotransferase: gabT (JK151_02010).
* L-Glutamate <=> L-Glutamyl-tRNA(Glu). tRNA(Glu) + L-Glutamate + ATP <=> L-Glutamyl-tRNA(Glu) + Diphosphate + AMP (R05578, EC 6.1.1.17). Catalysed by glutamyl-tRNA synthetase: JK151_09830.
* L-Glutamyl-tRNA(Glu) <=> (S)-4-Amino-5-oxopentanoate. L-Glutamyl-tRNA(Glu) + NADPH + H+ <=> (S)-4-Amino-5-oxopentanoate + tRNA(Glu) + NADP+ (R04109, EC 1.2.1.70). Catalysed by glutamyl-tRNA reductase: JK151_15510.
* (S)-4-Amino-5-oxopentanoate <=> 5-Aminolevulinate. 5-Aminolevulinate <=> (S)-4-Amino-5-oxopentanoate (R02272, EC 5.4.3.8). Catalysed by glutamate-1-semialdehyde 2,1-aminomutase: hemL (JK151_01085), JK151_20315.
* 5-Aminolevulinate <=> Porphobilinogen. 2 5-Aminolevulinate <=> Porphobilinogen + 2 H2O (R00036, EC 4.2.1.24). Catalysed by porphobilinogen synthase: hemB (JK151_15995).
* Porphobilinogen <=> Hydroxymethylbilane. 4 Porphobilinogen + H2O <=> Hydroxymethylbilane + 4 Ammonia (R00084, EC 2.5.1.61). Catalysed by hydroxymethylbilane synthase: hemC (JK151_17150).
* Hydroxymethylbilane <=> Uroporphyrinogen III. Hydroxymethylbilane <=> Uroporphyrinogen III + H2O (R03165, EC 4.2.1.75). Catalysed by uroporphyrinogen III methyltransferase / synthase: hemDX (JK151_17145).
* Uroporphyrinogen III <=> Precorrin 2. 2 S-Adenosyl-L-methionine + Uroporphyrinogen III <=> 2 S-Adenosyl-L-homocysteine + Precorrin 2 (R03194, EC 2.1.1.107). Catalysed by uroporphyrin-III C-methyltransferase: cobA (JK151_17470); uroporphyrinogen III methyltransferase / synthase: hemDX.
* Isocitrate <=> Glyoxylate. Isocitrate <=> Succinate + Glyoxylate (R00479, EC 4.1.3.1). Catalysed by isocitrate/methylisocitrate lyase: aceA.
* 3-Phospho-D-glycerate <=> 3-Phosphonooxypyruvate. 3-Phospho-D-glycerate + NAD+ <=> 3-Phosphonooxypyruvate + NADH + H+ (R01513, EC 1.1.1.95). Catalysed by D-3-phosphoglycerate dehydrogenase / 2-oxoglutarate reductase: JK151_01940.
* Glycerone phosphate <=> Methylglyoxal. Glycerone phosphate <=> Methylglyoxal + Orthophosphate (R01016, EC 4.2.3.3). Catalysed by methylglyoxal synthase: JK151_08635.
* D-Ribose 5-phosphate <=> 5-Phospho-alpha-D-ribose 1-diphosphate. ATP + D-Ribose 5-phosphate <=> AMP + 5-Phospho-alpha-D-ribose 1-diphosphate (R01049, EC 2.7.6.1). Catalysed by ribose-phosphate pyrophosphokinase: JK151_03400.
* D-Lysine <=> 6-Amino-2-oxohexanoate. D-Lysine + 2-Oxo acid <=> 6-Amino-2-oxohexanoate + D-Amino acid (R02851, EC 2.6.1.21). Catalysed by D-alanine transaminase: JK151_04845.
* L-Serine <=> O-Acetyl-L-serine. L-Serine + Acetyl-CoA <=> O-Acetyl-L-serine + CoA (R00586, EC 2.3.1.30). Catalysed by serine O-acetyltransferase: cysE (JK151_09740).
* Hydrogen sulfide + O-Acetyl-L-serine <=> Acetate + L-Cysteine. O-Acetyl-L-serine + Hydrogen sulfide <=> L-Cysteine + Acetate (R00897, EC 2.5.1.47). Catalysed by cysteine synthase: JK151_23030.

The pathway described above: Microbial metabolism in diverse environments - Ralstonia syzygii subsp. celebesensis
KEGG pathway rsg01120
Class: Pathway map
